Fatty acid biosynthesis - Streptococcus pneumoniae JJA (serotype 14)
KEGG pathway sjj00061
Organism: Streptococcus pneumoniae JJA (serotype 14) (Prokaryotes > Bacteria > Bacilli > Streptococcus)
Derived from the reference map by orthology, which does not show that the pathway is active here.
Class: Metabolism > Lipid metabolism

Fatty acid biosynthesis, elongation (module M00083, complete in this genome):
1. Acetyl-[acyl-carrier protein] + Malonyl-[acyl-carrier protein] => Acetoacetyl-[acp]. Acetyl-[acyl-carrier protein] + Malonyl-[acyl-carrier protein] <=> Acetoacetyl-[acp] + CO2 + Acyl-carrier protein (R04355, EC 2.3.1.179). Catalysed by 3-oxoacyl-[acyl-carrier-protein] synthase II: fabF (SPJ_0408).
2. Acetoacetyl-[acp] <=> (3R)-3-Hydroxybutanoyl-[acyl-carrier protein]. (3R)-3-Hydroxybutanoyl-[acyl-carrier protein] + NADP+ <=> Acetoacetyl-[acp] + NADPH + H+ (R04533, EC 1.1.1.100). Catalysed by 3-oxoacyl-[acyl-carrier protein] reductase: fabG (SPJ_0407), SPJ_0737.
3. (3R)-3-Hydroxybutanoyl-[acyl-carrier protein] <=> But-2-enoyl-[acyl-carrier protein]. (3R)-3-Hydroxybutanoyl-[acyl-carrier protein] <=> But-2-enoyl-[acyl-carrier protein] + H2O (R04428, EC 4.2.1.59). Catalysed by 3-hydroxyacyl-[acyl-carrier-protein] dehydratase: fabZ (SPJ_0410).
4. But-2-enoyl-[acyl-carrier protein] <=> Butyryl-[acp]. Butyryl-[acp] + NAD+ <=> But-2-enoyl-[acyl-carrier protein] + NADH + H+ (R04429, EC 1.3.1.9). Catalysed by enoyl-[acyl-carrier protein] reductase II: SPJ_0405.
5. Butyryl-[acp] + Malonyl-[acyl-carrier protein] => 3-Oxohexanoyl-[acp]. Butyryl-[acp] + Malonyl-[acyl-carrier protein] <=> 3-Oxohexanoyl-[acp] + CO2 + Acyl-carrier protein (R04952, EC 2.3.1.179). Catalysed by 3-oxoacyl-[acyl-carrier-protein] synthase II: fabF.
6. 3-Oxohexanoyl-[acp] <=> (3R)-3-Hydroxyhexanoyl-[acyl-carrier protein]. (3R)-3-Hydroxyhexanoyl-[acyl-carrier protein] + NADP+ <=> 3-Oxohexanoyl-[acp] + NADPH + H+ (R04953, EC 1.1.1.100). Catalysed by 3-oxoacyl-[acyl-carrier protein] reductase: fabG, SPJ_0737.
7. (3R)-3-Hydroxyhexanoyl-[acyl-carrier protein] <=> trans-Hex-2-enoyl-[acp]. (3R)-3-Hydroxyhexanoyl-[acyl-carrier protein] <=> trans-Hex-2-enoyl-[acp] + H2O (R04954, EC 4.2.1.59). Catalysed by 3-hydroxyacyl-[acyl-carrier-protein] dehydratase: fabZ.
8. trans-Hex-2-enoyl-[acp] <=> Hexanoyl-[acp]. Hexanoyl-[acp] + NAD+ <=> trans-Hex-2-enoyl-[acp] + NADH + H+ (R04955, EC 1.3.1.9). Catalysed by enoyl-[acyl-carrier protein] reductase II: SPJ_0405.
9. Hexanoyl-[acp] + Malonyl-[acyl-carrier protein] => 3-Oxooctanoyl-[acp]. Hexanoyl-[acp] + Malonyl-[acyl-carrier protein] <=> 3-Oxooctanoyl-[acp] + CO2 + Acyl-carrier protein (R04957, EC 2.3.1.179). Catalysed by 3-oxoacyl-[acyl-carrier-protein] synthase II: fabF.
10. 3-Oxooctanoyl-[acp] <=> (3R)-3-Hydroxyoctanoyl-[acyl-carrier protein]. (3R)-3-Hydroxyoctanoyl-[acyl-carrier protein] + NADP+ <=> 3-Oxooctanoyl-[acp] + NADPH + H+ (R04536, EC 1.1.1.100). Catalysed by 3-oxoacyl-[acyl-carrier protein] reductase: fabG, SPJ_0737.
11. (3R)-3-Hydroxyoctanoyl-[acyl-carrier protein] <=> trans-Oct-2-enoyl-[acp]. (3R)-3-Hydroxyoctanoyl-[acyl-carrier protein] <=> trans-Oct-2-enoyl-[acp] + H2O (R04537, EC 4.2.1.59). Catalysed by 3-hydroxyacyl-[acyl-carrier-protein] dehydratase: fabZ.
12. trans-Oct-2-enoyl-[acp] <=> Octanoyl-[acp]. Octanoyl-[acp] + NAD+ <=> trans-Oct-2-enoyl-[acp] + NADH + H+ (R04958, EC 1.3.1.9). Catalysed by enoyl-[acyl-carrier protein] reductase II: SPJ_0405.
13. Octanoyl-[acp] + Malonyl-[acyl-carrier protein] => 3-Oxodecanoyl-[acp]. Octanoyl-[acp] + Malonyl-[acyl-carrier protein] <=> 3-Oxodecanoyl-[acp] + CO2 + Acyl-carrier protein (R04960, EC 2.3.1.179). Catalysed by 3-oxoacyl-[acyl-carrier-protein] synthase II: fabF.
14. 3-Oxodecanoyl-[acp] <=> (3R)-3-Hydroxydecanoyl-[acyl-carrier protein]. (3R)-3-Hydroxydecanoyl-[acyl-carrier protein] + NADP+ <=> 3-Oxodecanoyl-[acp] + NADPH (R04534, EC 1.1.1.100). Catalysed by 3-oxoacyl-[acyl-carrier protein] reductase: fabG, SPJ_0737.
15. (3R)-3-Hydroxydecanoyl-[acyl-carrier protein] <=> trans-Dec-2-enoyl-[acp]. (3R)-3-Hydroxydecanoyl-[acyl-carrier protein] <=> trans-Dec-2-enoyl-[acp] + H2O (R04535, EC 4.2.1.59). Catalysed by 3-hydroxyacyl-[acyl-carrier-protein] dehydratase: fabZ.
16. trans-Dec-2-enoyl-[acp] <=> Decanoyl-[acp]. Decanoyl-[acp] + NAD+ <=> trans-Dec-2-enoyl-[acp] + NADH + H+ (R04961, EC 1.3.1.9). Catalysed by enoyl-[acyl-carrier protein] reductase II: SPJ_0405.
17. Decanoyl-[acp] + Malonyl-[acyl-carrier protein] => 3-Oxododecanoyl-[acp]. Decanoyl-[acp] + Malonyl-[acyl-carrier protein] <=> 3-Oxododecanoyl-[acp] + CO2 + Acyl-carrier protein (R04963, EC 2.3.1.179). Catalysed by 3-oxoacyl-[acyl-carrier-protein] synthase II: fabF.
18. 3-Oxododecanoyl-[acp] <=> (3R)-3-Hydroxydodecanoyl-[acyl-carrier protein]. (3R)-3-Hydroxydodecanoyl-[acyl-carrier protein] + NADP+ <=> 3-Oxododecanoyl-[acp] + NADPH + H+ (R04964, EC 1.1.1.100). Catalysed by 3-oxoacyl-[acyl-carrier protein] reductase: fabG, SPJ_0737.
19. (3R)-3-Hydroxydodecanoyl-[acyl-carrier protein] <=> trans-Dodec-2-enoyl-[acp]. (3R)-3-Hydroxydodecanoyl-[acyl-carrier protein] <=> trans-Dodec-2-enoyl-[acp] + H2O (R04965, EC 4.2.1.59). Catalysed by 3-hydroxyacyl-[acyl-carrier-protein] dehydratase: fabZ.
20. trans-Dodec-2-enoyl-[acp] <=> Dodecanoyl-[acyl-carrier protein]. Dodecanoyl-[acyl-carrier protein] + NAD+ <=> trans-Dodec-2-enoyl-[acp] + NADH + H+ (R04724, EC 1.3.1.9). Catalysed by enoyl-[acyl-carrier protein] reductase II: SPJ_0405.
21. Dodecanoyl-[acyl-carrier protein] + Malonyl-[acyl-carrier protein] => 3-Oxotetradecanoyl-[acp]. Dodecanoyl-[acyl-carrier protein] + Malonyl-[acyl-carrier protein] <=> 3-Oxotetradecanoyl-[acp] + CO2 + Acyl-carrier protein (R04726, EC 2.3.1.179). Catalysed by 3-oxoacyl-[acyl-carrier-protein] synthase II: fabF.
22. 3-Oxotetradecanoyl-[acp] <=> (3R)-3-Hydroxytetradecanoyl-[acyl-carrier protein]. (3R)-3-Hydroxytetradecanoyl-[acyl-carrier protein] + NADP+ <=> 3-Oxotetradecanoyl-[acp] + NADPH + H+ (R04566, EC 1.1.1.100). Catalysed by 3-oxoacyl-[acyl-carrier protein] reductase: fabG, SPJ_0737.
23. (3R)-3-Hydroxytetradecanoyl-[acyl-carrier protein] <=> trans-Tetradec-2-enoyl-[acp]. (3R)-3-Hydroxytetradecanoyl-[acyl-carrier protein] <=> trans-Tetradec-2-enoyl-[acp] + H2O (R04568, EC 4.2.1.59). Catalysed by 3-hydroxyacyl-[acyl-carrier-protein] dehydratase: fabZ.
24. trans-Tetradec-2-enoyl-[acp] <=> Tetradecanoyl-[acp]. Tetradecanoyl-[acp] + NAD+ <=> trans-Tetradec-2-enoyl-[acp] + NADH + H+ (R04966, EC 1.3.1.9). Catalysed by enoyl-[acyl-carrier protein] reductase II: SPJ_0405.
25. Tetradecanoyl-[acp] + Malonyl-[acyl-carrier protein] => 3-Oxohexadecanoyl-[acp]. Tetradecanoyl-[acp] + Malonyl-[acyl-carrier protein] <=> 3-Oxohexadecanoyl-[acp] + CO2 + Acyl-carrier protein (R04968, EC 2.3.1.179). Catalysed by 3-oxoacyl-[acyl-carrier-protein] synthase II: fabF.
26. 3-Oxohexadecanoyl-[acp] <=> (3R)-3-Hydroxypalmitoyl-[acyl-carrier protein]. (3R)-3-Hydroxypalmitoyl-[acyl-carrier protein] + NADP+ <=> 3-Oxohexadecanoyl-[acp] + NADPH + H+ (R04543, EC 1.1.1.100). Catalysed by 3-oxoacyl-[acyl-carrier protein] reductase: fabG, SPJ_0737.
27. (3R)-3-Hydroxypalmitoyl-[acyl-carrier protein] <=> trans-Hexadec-2-enoyl-[acp]. (3R)-3-Hydroxypalmitoyl-[acyl-carrier protein] <=> trans-Hexadec-2-enoyl-[acp] + H2O (R04544, EC 4.2.1.59). Catalysed by 3-hydroxyacyl-[acyl-carrier-protein] dehydratase: fabZ.
28. trans-Hexadec-2-enoyl-[acp] <=> Hexadecanoyl-[acp]. Hexadecanoyl-[acp] + NAD+ <=> trans-Hexadec-2-enoyl-[acp] + NADH + H+ (R04969, EC 1.3.1.9). Catalysed by enoyl-[acyl-carrier protein] reductase II: SPJ_0405.

Fatty acid biosynthesis, initiation (module M00082, complete in this genome):
1. Acetyl-CoA <=> Malonyl-CoA. ATP + Acetyl-CoA + HCO3- <=> ADP + Orthophosphate + Malonyl-CoA (R00742, EC 6.4.1.2). Catalysed by acetyl-CoA carboxylase, biotin carboxylase subunit: accC (SPJ_0411); acetyl-CoA carboxylase carboxyl transferase subunit alpha: accA (SPJ_0413); acetyl-CoA carboxylase carboxyl transferase subunit beta: accD (SPJ_0412); acetyl-CoA carboxylase biotin carboxyl carrier protein: accB (SPJ_0409).
2. Malonyl-CoA => Malonyl-[acyl-carrier protein]. Malonyl-CoA + Acyl-carrier protein <=> CoA + Malonyl-[acyl-carrier protein] (R01626, EC 2.3.1.39). Catalysed by [acyl-carrier-protein] S-malonyltransferase: fabD (SPJ_0406).
3. From the substrate of step 1: Acetyl-CoA => Acetyl-[acyl-carrier protein]. Reaction R01624. No gene is listed for this step.
4. Acetyl-[acyl-carrier protein] + Malonyl-[acyl-carrier protein] => Acetoacetyl-[acp]. Reaction R04355 (fabF), as in step 1 of module M00083.
* Alternative to steps 3-4: Acetyl-CoA + Malonyl-[acyl-carrier protein] => Acetoacetyl-[acp]. Acetyl-CoA + Malonyl-[acyl-carrier protein] <=> Acetoacetyl-[acp] + CoA + CO2 (R10707, EC 2.3.1.180). Catalysed by 3-oxoacyl-[acyl-carrier-protein] synthase III: SPJ_0403.

Further reactions:
* Acyl-[acyl-carrier protein] + Malonyl-[acyl-carrier protein] => 3-Oxoacyl-[acyl-carrier protein]. Acyl-[acyl-carrier protein] + Malonyl-[acyl-carrier protein] <=> 3-Oxoacyl-[acyl-carrier protein] + CO2 + Acyl-carrier protein (R02768, EC 2.3.1.179). Catalysed by 3-oxoacyl-[acyl-carrier-protein] synthase II: fabF.
* 3-Oxoacyl-[acyl-carrier protein] <=> (3R)-3-Hydroxyacyl-[acyl-carrier protein]. (3R)-3-Hydroxyacyl-[acyl-carrier protein] + NADP+ <=> 3-Oxoacyl-[acyl-carrier protein] + NADPH + H+ (R02767, EC 1.1.1.100). Catalysed by 3-oxoacyl-[acyl-carrier protein] reductase: fabG, SPJ_0737.
* (3R)-3-Hydroxyacyl-[acyl-carrier protein] <=> trans-2,3-Dehydroacyl-[acyl-carrier protein]. (3R)-3-Hydroxyacyl-[acyl-carrier protein] <=> trans-2,3-Dehydroacyl-[acyl-carrier protein] + H2O (R10208, EC 4.2.1.59). Catalysed by 3-hydroxyacyl-[acyl-carrier-protein] dehydratase: fabZ.
* trans-2,3-Dehydroacyl-[acyl-carrier protein] <=> Acyl-[acyl-carrier protein]. Acyl-[acyl-carrier protein] + NAD+ <=> trans-2,3-Dehydroacyl-[acyl-carrier protein] + NADH + H+ (R01403, EC 1.3.1.9). Catalysed by enoyl-[acyl-carrier protein] reductase II: SPJ_0405.
* Hexadecanoyl-[acp] + Malonyl-[acyl-carrier protein] => 3-Oxostearoyl-[acp]. Hexadecanoyl-[acp] + Malonyl-[acyl-carrier protein] <=> 3-Oxostearoyl-[acp] + Acyl-carrier protein + CO2 (R07762, EC 2.3.1.179). Catalysed by 3-oxoacyl-[acyl-carrier-protein] synthase II: fabF.
* 3-Oxostearoyl-[acp] <=> (3R)-3-Hydroxyoctadecanoyl-[acyl-carrier protein]. 3-Oxostearoyl-[acp] + NADPH + H+ <=> (3R)-3-Hydroxyoctadecanoyl-[acyl-carrier protein] + NADP+ (R07763, EC 1.1.1.100). Catalysed by 3-oxoacyl-[acyl-carrier protein] reductase: fabG, SPJ_0737.
* (3R)-3-Hydroxyoctadecanoyl-[acyl-carrier protein] <=> (2E)-Octadecenoyl-[acp]. (3R)-3-Hydroxyoctadecanoyl-[acyl-carrier protein] <=> (2E)-Octadecenoyl-[acp] + H2O (R07764, EC 2.3.1.-, 4.2.1.-). Catalysed by 3-hydroxyacyl-[acyl-carrier-protein] dehydratase: fabZ.
* (2E)-Octadecenoyl-[acp] <=> Octadecanoyl-[acyl-carrier protein]. (2E)-Octadecenoyl-[acp] + NADH + H+ <=> Octadecanoyl-[acyl-carrier protein] + NAD+ (R07765, EC 1.3.1.9). Catalysed by enoyl-[acyl-carrier protein] reductase II: SPJ_0405.
* trans-Dec-2-enoyl-[acp] <=> cis-Dec-3-enoyl-[acp] (R07639, EC 5.3.3.14). Catalysed by trans-2-decenoyl-[acyl-carrier protein] isomerase: SPJ_0401.

Other genes on the map:
* SPJ_0062: conserved domain protein [K02078]
* SPJ_0404: conserved domain protein [K02078]

Modules complete in this genome:
* Fatty acid biosynthesis, initiation (M00082)
* Fatty acid biosynthesis, elongation (M00083)
